beta-Alanine metabolism - Rhodococcus sp. PBTS 1
KEGG pathway rhu00410
Organism: Rhodococcus sp. PBTS 1 (Prokaryotes > Bacteria > Actinomycetota > Rhodococcus)
Derived from the reference map by orthology, which does not show that the pathway is active here.
Class: Metabolism > Metabolism of other amino acids

Reactions
  Propanoyl-CoA <=> Propenoyl-CoA. Propanoyl-CoA + Oxygen <=> Propenoyl-CoA + Hydrogen peroxide (R12356, EC 1.3.3.6). Catalysed by acyl-CoA oxidase: acrC_1 (A3Q40_00273).
  Propenoyl-CoA <=> 3-Hydroxypropionyl-CoA. 3-Hydroxypropionyl-CoA <=> Propenoyl-CoA + H2O (R03045, EC 4.2.1.17). Catalysed by enoyl-CoA hydratase: A3Q40_01278; 3-hydroxyacyl-CoA dehydrogenase / enoyl-CoA hydratase / 3-hydroxybutyryl-CoA epimerase: fadJ_3 (A3Q40_03542).
  3-Oxopropanoate => Acetyl-CoA. 3-Oxopropanoate + CoA + NAD+ <=> Acetyl-CoA + CO2 + NADH + H+ (R00705, EC 1.2.1.18, 1.2.1.27). Catalysed by malonate-semialdehyde dehydrogenase (acetylating) / methylmalonate-semialdehyde dehydrogenase: bauC_1 (A3Q40_00789), bauC_2 (A3Q40_02135).
  3-Oxopropanoate => Acetyl-CoA. 3-Oxopropanoate + CoA + NADP+ <=> Acetyl-CoA + CO2 + NADPH + H+ (R00706, EC 1.2.1.18). Catalysed by malonate-semialdehyde dehydrogenase (acetylating) / methylmalonate-semialdehyde dehydrogenase: bauC_1, bauC_2.
  beta-Alanine => Pantothenate. ATP + (R)-Pantoate + beta-Alanine <=> AMP + Diphosphate + Pantothenate (R02473, EC 6.3.2.1). Catalysed by pantoate--beta-alanine ligase: panC (A3Q40_03258).
  L-Aspartate => beta-Alanine. L-Aspartate <=> beta-Alanine + CO2 (R00489, EC 4.1.1.11, 4.1.1.15). Catalysed by aspartate 1-decarboxylase: panD (A3Q40_03257); glutamate decarboxylase: gadA (A3Q40_03783).
  3-Aminopropanal => beta-Alanine. 3-Aminopropanal + NAD+ + H2O <=> beta-Alanine + NADH + H+ (R00904, EC 1.2.1.3). Catalysed by aldehyde dehydrogenase (NAD+): aldY (A3Q40_02806).
  4-Aminobutyraldehyde => 4-Aminobutanoate. 4-Aminobutyraldehyde + NAD+ + H2O <=> 4-Aminobutanoate + NADH + H+ (R02549, EC 1.2.1.3). Catalysed by aldehyde dehydrogenase (NAD+): aldY.

Compounds on the reference map, across all species
Acetyl-CoA; L-Aspartate; Malonyl-CoA; beta-Alanine; Propanoyl-CoA; Uracil; L-Histidine; 3-Oxopropanoate; Spermidine; 4-Aminobutanoate; Malonate; Carnosine; 5,6-Dihydrouracil; 4-Aminobutyraldehyde; Spermine; Propynoate; Pantothenate; Propenoyl-CoA; 1,3-Diaminopropane; 3-Hydroxypropanoate; N-Acetyl-beta-alanine; beta-Alanyl-N(pi)-methyl-L-histidine; beta-Alanyl-CoA; 3-Ureidopropionate; D-4'-Phosphopantothenate; Quinolinate; beta-Alanyl-L-arginine; beta-Alanyl-L-lysine; 3-Aminopropanal; 3-Hydroxypropionyl-CoA; beta-Nitropropanoate; 3-Aminopropiononitrile

Related pathways
  Fatty acid biosynthesis; Pyrimidine metabolism; Alanine, aspartate and glutamate metabolism; Arginine and proline metabolism; Cyanoamino acid metabolism; Propanoate metabolism; Pantothenate and CoA biosynthesis
